reduced_model_S22 (LewisLabUCSD/iCHO3K): TRANSPORT, GOLGI APPARATUS
Organism: an organism or community that the file does not name
50 reactions and 39 genes.

1. acgagbside hs intracellular transport (ACGAGBSIDEtg)
   alpha galnac globoside [cytosol] <-> alpha galnac globoside [Golgi apparatus]

2. N-acetyl-glucosamine golgi transport (ACGAMtg)
   n-acetyl-d-glucosamine [Golgi apparatus] <-> n-acetyl-d-glucosamine [cytosol]
   Genes: Abcc1

3. acetate transport, Golgi apparatus (ACtg)
   acetate [cytosol] <-> acetate [Golgi apparatus]
   Genes: Slc16a13

4. CDP-ribitol transport (CDPRBTLtg)
   cdp-ribitol [cytosol] -> cdp-ribitol [Golgi apparatus]
   Genes: Slc38a2 or Slc7a2 or Slc6a14 or Slc7a1 or Slc38a1 or Slc38a4 or Slc7a3 or (Slc6a19 and Cltrn) or (Slc6a19 and Ace2)

5. CDP intracellular transport (CDPtg)
   cdp c9h12n3o11p2 [cytosol] <-> CDP [Golgi apparatus]
   Genes: Slc38a5 or Slc38a3

6. ceramide transport protein (CERT1gt)
   n-acylsphingosine [cytosol] <-> n-acylsphingosine [Golgi apparatus]
   Genes: Cert1

7. Alkaline Ceramidase 2 (Acer2) Or Alkaline Ceramidase 3 (Acer3) (ACER21g)
   h2o + n-acylsphingosine -> r total + sphingosine  (Golgi apparatus)
   Genes: Acer2 or Acer3

8. Fatty Acid Intracellular Transport (Rtotaltg)
   rtotal c [cytosol] <-> r total [Golgi apparatus]

9. Sphingosine Intracellular Transport (SPHINGStg)
   sphingosine cytosol [cytosol] <-> sphingosine [Golgi apparatus]

10. ceramide transport protein (CERT2gt)
   d-glucosyl-n-acylsphingosine [cytosol] <-> d-glucosyl-n-acylsphingosine [Golgi apparatus]
   Genes: Cert1

11. CMP-Sia Golgi transport via CMP antiport (CMPACNAtg)
   cmp c9h12n3o8p [Golgi apparatus] + cmp-n-acetylneuraminate [cytosol] <-> cmp-n-acetylneuraminate [Golgi apparatus] + cmp c9h12n3o8p [cytosol]
   Genes: Slc35a1

12. CO2 Golgi transport (CO2tg)
   co2 [cytosol] <-> co2 [Golgi apparatus]

13. CoA transport in Golgi via diffusion (COAtg)
   coenzyme a [cytosol] <-> coenzyme a [Golgi apparatus]

14. digalside hs intracellular transport (DIGALSIDEtg)
   digalactosylceramide [cytosol] <-> digalactosylceramide [Golgi apparatus]

15. F1alpha transport (from golgi to lysosome) (F1Atg)
   f1alpha [Golgi apparatus] <-> f1alpha [lysosome]

16. blood group intracellular transport (FUCFUCFUCGALACGLC13GALACGLCGAL14ACGLCGALGLUSIDEtg)
   (gal)4 (glc)1 (glcnac)3 (lfuc)3 (cer)1 (13 - 14) [Golgi apparatus] <-> (gal)4 (glc)1 (glcnac)3 (lfuc)3 (cer)1 (13 - 14) [cytosol]

17. galacglcgalgbside hs intracellular transport (GALACGLCGALGBSIDEtg)
   gal-glcnac-gal globoside [cytosol] <-> gal-glcnac-gal globoside [Golgi apparatus]

18. GDPFuc Golgi transport via GMP antiport (GDPFUCtg)
   gdp-l-fucose [cytosol] + gmp c10h12n5o8p [Golgi apparatus] <-> gdp-l-fucose [Golgi apparatus] + gmp c10h12n5o8p [cytosol]
   Genes: Slc35c1

19. GDP cytosol - golgi transport (GDPtg)
   gdp c10h12n5o11p2 [cytosol] <-> gdp c10h12n5o11p2 [Golgi apparatus]

20. glucose transport, Golgi apparatus (GLCtg)
   d-glucose [cytosol] <-> d-glucose [Golgi apparatus]
   Genes: Slc2a1 or Slc50a1

21. H2O transport, Golgi apparatus (H2Otg)
   h2o [cytosol] <-> h2o [Golgi apparatus]

22. HMR_6578
   atp c10h12n5o13p3 [Golgi apparatus] <-> atp c10h12n5o13p3 [cytosol]
   Genes: Arcn1 or Cope or Copa or Copb1 or Copg2 or Copg1 or Copb2

23. HMR_7743
   proton [cytosol] + gdp c10h12n5o11p2 [cytosol] <-> proton [Golgi apparatus] + gdp c10h12n5o11p2 [Golgi apparatus]
   Genes: Kpna6 or Xpo7 or Xpo6

24. oagd3 hs intracellular transport (OAGD3tg)
   9-o-acetylated gd3 [cytosol] <-> 9-o-acetylated gd3 [Golgi apparatus]

25. oagt3 hs intracellular transport (OAGT3tg)
   9-o-acetylated gt3 [cytosol] <-> 9-o-acetylated gt3 [Golgi apparatus]

26. 3'-Phosphoadenylyl sufate Golgi transport (PAPStg)
   3'-phosphoadenosine 5'-phosphosulfate; (2r,3s,4r,5r)-5-(6-amino-9h-purin-9-yl)-4-hydroxy-2-({[(sulfonatooxy)phosphinato]oxy}methyl)oxolan-3-yl phosphate [cytosol] <-> 3'-phosphoadenosine 5'-phosphosulfate; (2r,3s,4r,5r)-5-(6-amino-9h-purin-9-yl)-4-hydroxy-2-({[(sulfonatooxy)phosphinato]oxy}methyl)oxolan-3-yl phosphate [Golgi apparatus]
   Genes: Slc35b2

27. adenosine 3',5'-bisphosphate Golgi transport (PAPtg)
   adenosine 3',5'-bismonophosphate [Golgi apparatus] -> adenosine 3',5'-bismonophosphate [cytosol]

28. phosphatidylcholine scramblase (PCHOL_HStg)
   phosphatidylcholine [cytosol] <-> phosphatidylcholine [Golgi apparatus]

29. phosphate transport, Golgi apparatus (PItg)
   phosphate [Golgi apparatus] -> phosphate [cytosol]

30. sphingomyelin intracellular transport (SPHMYLNtg)
   sphingomyelin betaine [cytosol] <-> sphingomyelin betaine [Golgi apparatus]

31. SameRxns108
   1-phosphatidyl-1d-myo-inositol(1-) [Golgi apparatus] <-> 1-phosphatidyl-1d-myo-inositol(1-) [cytosol]

32. SameRxns109
   phosphatidylinositol 4,5-bisphosphate [Golgi apparatus] <-> phosphatidylinositol 4,5-bisphosphate [cytosol]

33. SameRxns148
   trihexosyl ceramide [cytosol] <-> trihexosyl ceramide [Golgi apparatus]

34. SameRxns150
   gt3 [cytosol] <-> gt3 [Golgi apparatus]

35. SameRxns165
   atp c10h12n5o13p3 [Golgi apparatus] <-> atp c10h12n5o13p3 [extracellular space]

36. Ser/Thr transport (from golgi to lysosome) (Ser_Thrtg)
   protein-linked serine or threonine residue (o-glycosylation site) [Golgi apparatus] <-> protein-linked serine or threonine residue (o-glycosylation site) [lysosome]

37. Xyl-L-Ser (protein) transport from endoplasmic reticulum to Golgi apparatus (XSERtg)
   xyl-l-ser (protein) [endoplasmic reticulum] -> xyl-l-ser (protein) [Golgi apparatus]

38. Phytoceramide Transport, Golgi Apparatus (PHCRMtg)
   phytoceramide [cytosol] -> phytoceramide [Golgi apparatus]
   Genes: Cert1

39. Phytosphingosine Transport, from Golgi to Cytosol (Flippase?) (PHSPHINGStg)
   phytosphingosine [Golgi apparatus] -> phytosphingosine [cytosol]

40. Sphinganine Intracellular Transport (SPHGNtg)
   sphinganine c18h40no2 [cytosol] <-> sphinganine [Golgi apparatus]

41. Dihydroceramide Transport, Golgi Apparatus (DHCRMtg)
   dihydroceramide [cytosol] -> dihydroceramide [Golgi apparatus]

42. HMR 7182 (HMR_7182)
   (gal)1 (galnac)1 (glcnac)1 (ser/thr)1 [Golgi apparatus] -> (gal)1 (galnac)1 (glcnac)1 (ser/thr)1 [extracellular space]

43. Diacylglycerol Golgi Export (DAG_HStg)
   Diacylglycerol [Golgi apparatus] -> Diacylglycerol [cytosol]

44. cholesterol efflux (ATP depedent), golgi (CHSTEROLtg)
   atp c10h12n5o13p3 [cytosol] + h2o [cytosol] + chsterol c [Golgi apparatus] -> proton [cytosol] + phosphate [cytosol] + adp c10h12n5o10p2 [cytosol] + chsterol c [cytosol]
   Genes: Abca1

45. HMR 1916 (HMR_1916)
   chsterol c [cytosol] <-> chsterol c [Golgi apparatus]
   Genes: Npc1 or Npc2

46. UDP-Gal Golgi transport via CMP antiport (UDPGALtg)
   udpgalactose [cytosol] + ump c9h11n2o9p [Golgi apparatus] <-> ump c9h11n2o9p [cytosol] + udpgalactose [Golgi apparatus]
   Genes: Slc35a2

47. UDPGlcA Golgi transport via UMP antiport (UDPGLCAtg)
   ump c9h11n2o9p [cytosol] + udp-d-glucuronate [Golgi apparatus] <-> udp-d-glucuronate [cytosol] + ump c9h11n2o9p [Golgi apparatus]

48. UDP-Xyl Golgi transport via CMP antiport (UDPXYLtg)
   udp-d-xylose [cytosol] + ump c9h11n2o9p [Golgi apparatus] <-> ump c9h11n2o9p [cytosol] + udp-d-xylose [Golgi apparatus]
   Genes: Slc35b4

49. UDP-GalNAc Golgi transport via CMP antiport (UGALNACtg)
   udp-n-acetyl-d-galactosamine [cytosol] + ump c9h11n2o9p [Golgi apparatus] <-> ump c9h11n2o9p [cytosol] + udp-n-acetyl-d-galactosamine [Golgi apparatus]
   Genes: Slc35a2

50. UDP-GlcNAc Golgi transport via CMP antiport (UGLCNACtg)
   udp-n-acetyl-d-glucosamine [cytosol] + ump c9h11n2o9p [Golgi apparatus] <-> ump c9h11n2o9p [cytosol] + udp-n-acetyl-d-glucosamine [Golgi apparatus]
   Genes: Slc35a3 or Slc35b4 or Slc35d2